161 (SBRG/bigg_models): Reactions with no subsystem
Organism: an organism or community that the file does not name
14 reactions and 15 genes.

1. 2,3-dehydroadipyl-CoA hydratase (DHACOAH), EC 4.2.1.17
   H2O + 2,3-dehydroadipyl-CoA -> (3S)-3-Hydroxyadipyl-CoA  (cytosol)
   Genes: SDY_3899 or SDY_2542

2. Diguanylate cyclase (DGUNC)
   2 GTP -> 2 Diphosphate + cyclic diguanosine monophosphate  (cytosol)
   Genes: SDY_0358 or SDY_1629 or SDY_1684 or SDY_1050 or dosC

3. Choline dehydrogenase (CHOLD), EC 1.1.1, 1.1.1.1
   Choline + Nicotinamide adenine dinucleotide -> H+ + Nicotinamide adenine dinucleotide - reduced + Betaine aldehyde  (cytosol)
   Genes: SDY_1295

4. LPS heptose kinase II (LPS core synthesis) (HEPK2)
   ATP + heptosyl-phospho-heptosyl-heptosyl-kdo2-lipidA -> H+ + phospho-heptosyl-phospho-heptosyl-heptosyl-kdo2-lipidA + ADP  (cytosol)
   Genes: SDY_4057

5. Glucosyltransferase II (LPS core synthesis) (GLCTR2)
   galactosyl-glucosyl-inner core oligosaccharide lipid A + UDPglucose -> H+ + UDP + glucosyl-galactosyl-glucosyl-inner core oligosaccharide lipid A  (cytosol)
   Genes: SDY_4059

6. Glucosyltransferase III (LPS core synthesis) (GLCTR3)
   UDPglucose + glucosyl-galactosyl-glucosyl-inner core oligosaccharide lipid A -> H+ + UDP + glucosyl-glucosyl-galactosyl-glucosyl-inner core oligosaccharide lipid A  (cytosol)
   Genes: SDY_4056

7. L-sorbosone dehydrogenase (SBDH)
   D-Sorbitol 6-phosphate + Nicotinamide adenine dinucleotide phosphate -> Sorbose 1-phosphate + Nicotinamide adenine dinucleotide phosphate - reduced + H+  (cytosol)
   Genes: SDY_4317

8. FFSDr
   Sucrose 6-phosphate + H2O -> D-Glucose 6-phosphate + D-Fructose  (cytosol)
   Genes: SDY_2558

9. URFGTT, EC 2.1.1.163, 2.1.1.201
   2-Octaprenyl-6-methoxy-1,4-benzoquinone + S-Adenosyl-L-methionine -> 2-Octaprenyl-3-methyl-6-methoxy-1,4-benzoquinone + H+ + S-Adenosyl-L-homocysteine  (cytosol)
   Genes: SDY_3910

10. Raffinose hydrolyzing enzyme (RAFH), EC 3.2.1.26
   Raffinose + H2O -> D-Fructose + Melibiose  (cytosol)
   Genes: SDY_2558

11. (S)-Malate:(acceptor) oxidoreductase (DMALRED), EC 1.1.5.4
   Flavin adenine dinucleotide oxidized + L-Malate -> Flavin adenine dinucleotide reduced + Oxaloacetate  (cytosol)
   Genes: SDY_0866

12. S-adenosylmethione:2-demethylmenaquinone methyltransferase (AMMQT8_2)
   S-Adenosyl-L-methionine + 2-Demethylmenaquinone 8 -> H+ + S-Adenosyl-L-homocysteine + Menaquinone 8  (cytosol)
   Genes: SDY_3910

13. Ec_biomass_iJO1366_WT_53p95M
   0.000223 5,6,7,8-Tetrahydrofolate [cytosol] + 0.009618 phosphatidylethanolamine (dihexadec-9enoyl, n-C16:1) [cytosol] + 0.214798 L-Proline [cytosol] + 0.000223 Pyridoxal 5'-phosphate [cytosol] + 48.7529 H2O [cytosol] + 0.000223 S-Adenosyl-L-methionine [cytosol] + 0.000223 Reduced glutathione [cytosol] + 0.133993 L-Tyrosine [cytosol] + 0.333448 L-Lysine [cytosol] + 0.012366 phosphatidylethanolamine (dihexadecanoyl, n-C16:0) [cytosol] + 0.03327 Putrescine [cytosol] + 0.000223 Flavin adenine dinucleotide oxidized [cytosol] + 0.000223 Siroheme [cytosol] + 5.5e-05 Undecaprenyl diphosphate [cytosol] + 0.055234 L-Tryptophan [cytosol] + 0.000223 5-Methyltetrahydrofolate [cytosol] + 0.000223 Ubiquinol-8 [cytosol] + 0.209121 GTP [cytosol] + 2e-06 Biotin [cytosol] + 54.12 ATP [cytosol] + 0.024805 dTTP [cytosol] + 0.004952 Calcium [cytosol] + 0.000605 two disacharide linked murein units, tripeptide crosslinked tetrapeptide (A2pm->D-ala) (middle of chain) [periplasm] + 0.000335 Nicotinamide adenine dinucleotide phosphate - reduced [cytosol] + 2.5e-05 [2Fe-2S] iron-sulfur cluster [cytosol] + 0.003805 Phosphatidylglycerol (dihexadec-9-enoyl, n-C16:1) [periplasm] + 0.004957 phosphatidylethanolamine (dioctadec-11-enoyl, n-C18:1) [cytosol] + 0.000324 Zinc [cytosol] + 0.149336 L-Methionine [cytosol] + 3.1e-05 Malonyl-CoA [cytosol] + 0.18569 potassium [cytosol] + 0.180021 L-Phenylalanine [cytosol] + 0.000116 bis-molybdopterin guanine dinucleotide [cytosol] + 7e-06 molybdopterin guanine dinucleotide [cytosol] + 0.025612 dGTP [cytosol] + 7e-06 Molybdate [cytosol] + 0.499149 L-Alanine [cytosol] + 0.129799 CTP [cytosol] + 0.006744 Spermidine [cytosol] + 0.005381 two linked disacharide tetrapeptide murein units (uncrosslinked, middle of chain) [periplasm] + 0.006388 Fe2+ [cytosol] + 0.000223 5,10-Methylenetetrahydrofolate [cytosol] + 0.031798 phosphatidylethanolamine (dihexadecanoyl, n-C16:0) [periplasm] + 0.004439 Phosphatidylglycerol (dihexadec-9-enoyl, n-C16:1) [cytosol] + 0.001787 Nicotinamide adenine dinucleotide [cytosol] + 0.000248 [4Fe-4S] iron-sulfur cluster [cytosol] + 0.234232 L-Aspartate [cytosol] + 0.209684 L-Serine [cytosol] + 0.154187 Glycogen [cytosol] + 3e-06 lipoate (protein bound) [cytosol] + 0.000223 Riboflavin [cytosol] + 4.5e-05 Nicotinamide adenine dinucleotide - reduced [cytosol] + 0.000223 2-Demethylmenaquinol 8 [cytosol] + 0.008253 magnesium [cytosol] + 0.00229 cardiolipin (tetrahexadec-9-enoyl, n-C16:1) [periplasm] + 0.000674 Cu2+ [cytosol] + 0.005707 Phosphatidylglycerol (dihexadecanoyl, n-C16:0) [cytosol] + 0.255712 L-Glutamate [cytosol] + 0.000223 Enterochelin [cytosol] + 0.00118 cardiolipin (tetraoctadec-11-enoyl, n-C18:1) [periplasm] + 0.595297 Glycine [cytosol] + 0.000223 10-Formyltetrahydrofolate [cytosol] + 0.000223 chorismate [cytosol] + 0.000223 Protoheme [cytosol] + 0.012747 phosphatidylethanolamine (dioctadec-11-enoyl, n-C18:1) [periplasm] + 0.008151 core oligosaccharide lipid A [extracellular] + 0.246506 L-Threonine [cytosol] + 0.000307 nickel [cytosol] + 0.092056 L-Histidine [cytosol] + 0.437778 L-Leucine [cytosol] + 0.088988 L-Cysteine [cytosol] + 0.001961 Phosphatidylglycerol (dioctadec-11-enoyl, n-C18:1) [periplasm] + 9.8e-05 Succinyl-CoA [cytosol] + 2.4e-05 Co2+ [cytosol] + 0.001345 two linked disacharide tripeptide murein units (uncrosslinked, middle of chain) [periplasm] + 0.024732 phosphatidylethanolamine (dihexadec-9enoyl, n-C16:1) [periplasm] + 0.282306 L-Isoleucine [cytosol] + 0.004952 Chloride [cytosol] + 0.024805 dATP [cytosol] + 0.000168 Coenzyme A [cytosol] + 0.004126 Sulfate [cytosol] + 0.000658 Mn2+ [cytosol] + 0.025612 dCTP [cytosol] + 0.000223 Adenosylcobalamin [cytosol] + 0.004892 Phosphatidylglycerol (dihexadecanoyl, n-C16:0) [periplasm] + 0.234232 L-Asparagine [cytosol] + 0.28742 L-Arginine [cytosol] + 0.007428 Fe3+ [cytosol] + 0.000223 Menaquinol 8 [cytosol] + 0.012379 Ammonium [cytosol] + 0.140101 UTP [cytosol] + 0.002944 cardiolipin (tetrahexadecanoyl, n-C16:0) [periplasm] + 0.000223 Heme O [cytosol] + 0.000223 Thiamine diphosphate [cytosol] + 0.000279 Acetyl-CoA [cytosol] + 0.000112 Nicotinamide adenine dinucleotide phosphate [cytosol] + 7e-06 molybdopterin cytosine dinucleotide [cytosol] + 0.002288 Phosphatidylglycerol (dioctadec-11-enoyl, n-C18:1) [cytosol] + 0.255712 L-Glutamine [cytosol] + 0.411184 L-Valine [cytosol] + 0.005448 two disacharide linked murein units, tetrapeptide corsslinked tetrapeptide (A2pm->D-ala) (middle of chain) [periplasm] + 0.000673 three disacharide linked murein units (tetrapeptide crosslinked tetrapeptide (A2pm->D-ala) & tetrapeptide corsslinked tetrapeptide (A2pm->D-ala)) (middle of chain) [periplasm] -> 53.95 H+ [cytosol] + 53.95 ADP [cytosol] + 53.9459 Phosphate [cytosol] + 0.749831 Diphosphate [cytosol]

14. Ec_biomass_iJO1366_core_53p95M
   0.000223 5,6,7,8-Tetrahydrofolate [cytosol] + 0.054154 phosphatidylethanolamine (dihexadec-9enoyl, n-C16:1) [cytosol] + 0.000223 Pyridoxal 5'-phosphate [cytosol] + 0.02106 phosphatidylethanolamine (dihexadec-9enoyl, n-C16:1) [periplasm] + 0.137896 L-Tyrosine [cytosol] + 0.017868 phosphatidylethanolamine (dihexadecanoyl, n-C16:0) [cytosol] + 0.215096 GTP [cytosol] + 0.000223 Flavin adenine dinucleotide oxidized [cytosol] + 0.056843 L-Tryptophan [cytosol] + 0.000122 bis-molybdopterin guanine dinucleotide [cytosol] + 54.1248 ATP [cytosol] + 0.026166 dTTP [cytosol] + 0.005205 Calcium [cytosol] + 2.6e-05 [2Fe-2S] iron-sulfur cluster [cytosol] + 0.241055 L-Aspartate [cytosol] + 0.153686 L-Methionine [cytosol] + 0.026166 dATP [cytosol] + 0.045946 phosphatidylethanolamine (dihexadecanoyl, n-C16:0) [periplasm] + 0.185265 L-Phenylalanine [cytosol] + 0.027017 dGTP [cytosol] + 0.513689 L-Alanine [cytosol] + 0.133508 CTP [cytosol] + 0.343161 L-Lysine [cytosol] + 0.013894 two disacharide linked murein units, pentapeptide crosslinked tetrapeptide (A2pm->D-ala) (middle of chain) [periplasm] + 0.006715 Fe2+ [cytosol] + 0.000223 5,10-Methylenetetrahydrofolate [cytosol] + 0.215792 L-Serine [cytosol] + 0.004338 Sulfate [cytosol] + 0.000223 Riboflavin [cytosol] + 0.000323 nickel [cytosol] + 0.008675 magnesium [cytosol] + 0.26316 L-Glutamate [cytosol] + 0.000223 S-Adenosyl-L-methionine [cytosol] + 0.195193 potassium [cytosol] + 0.612638 Glycine [cytosol] + 0.007808 Fe3+ [cytosol] + 0.019456 KDO(2)-lipid IV(A) [extracellular] + 0.253687 L-Threonine [cytosol] + 0.450531 L-Leucine [cytosol] + 0.094738 L-Histidine [cytosol] + 0.09158 L-Cysteine [cytosol] + 0.001831 Nicotinamide adenine dinucleotide [cytosol] + 0.221055 L-Proline [cytosol] + 5.5e-05 Undecaprenyl diphosphate [cytosol] + 0.000576 Coenzyme A [cytosol] + 7e-06 Molybdate [cytosol] + 0.027017 dCTP [cytosol] + 0.000223 Protoheme [cytosol] + 2e-06 Biotin [cytosol] + 0.000223 2-Octaprenyl-6-hydroxyphenol [cytosol] + 0.295792 L-Arginine [cytosol] + 48.6015 H2O [cytosol] + 0.000709 Cu2+ [cytosol] + 0.013013 Ammonium [cytosol] + 0.144104 UTP [cytosol] + 0.000447 Nicotinamide adenine dinucleotide phosphate [cytosol] + 0.000223 Siroheme [cytosol] + 2.5e-05 Co2+ [cytosol] + 0.00026 [4Fe-4S] iron-sulfur cluster [cytosol] + 0.005205 Chloride [cytosol] + 0.000223 10-Formyltetrahydrofolate [cytosol] + 0.000223 Thiamine diphosphate [cytosol] + 0.290529 L-Isoleucine [cytosol] + 0.000691 Mn2+ [cytosol] + 0.241055 L-Asparagine [cytosol] + 0.423162 L-Valine [cytosol] + 0.000341 Zinc [cytosol] + 0.26316 L-Glutamine [cytosol] -> 53.9457 Phosphate [cytosol] + 53.95 H+ [cytosol] + 53.95 ADP [cytosol] + 0.773903 Diphosphate [cytosol]

Genes: SDY_3899, SDY_2542, SDY_0358, SDY_1629, SDY_1684, SDY_1050, dosC, SDY_1295, SDY_4057, SDY_4059, SDY_4317, SDY_2558, SDY_4056, SDY_3910, SDY_0866